One subsystem of AGORA2 Pediococcus acidilactici MA18 5M, a genome-scale metabolic model of Pediococcus acidilactici MA18 5M, version 2.01: 128 reactions and 118 genes.
Reactions are grouped by the subsystem they have in other AGORA2 strains.

- ATP + H2O => ADP + H+ + phosphate in the cytoplasm. Demand for ATP, Cytosolic, no gene assigned.
- => DNA replication in the cytoplasm. DNA replication, encoded by unknown gene and KIW_RS03965 and KIW_RS00005 and KIW_RS04645 and KIW_RS03890 and KIW_RS08140 and (WP_002831689.1 or KIW_RS04680) and KIW_RS04650 and KIW_RS07010 and (WP_002830765.1 or KIW_RS00025) and KIW_RS00010 and (KIW_RS05445 or KIW_RS04180) and KIW_RS05405 and unknown gene and (KIW_RS05475 or WP_002830330.1) and KIW_RS07535 and KIW_RS05365 and KIW_RS05825 and (KIW_RS00040 or KIW_RS05195 or WP_002831827.1 or ssb [WP_002829316.1]) and (WP_002830766.1 or KIW_RS00030) and KIW_RS05410 and KIW_RS03540 and KIW_RS07510.
- => Protein biosynthesis in the cytoplasm. Protein biosynthesis, encoded by KIW_RS07115 and KIW_RS07190 and KIW_RS07220 and KIW_RS03810 and KIW_RS09470 and KIW_RS07250 and KIW_RS05485 and KIW_RS07340 and KIW_RS07125 and KIW_RS07570 and KIW_RS06570 and KIW_RS07210 and KIW_RS07090 and KIW_RS06540 and KIW_RS00055 and KIW_RS07135 and KIW_RS03580 and KIW_RS06990 and KIW_RS07200 and KIW_RS07230 and KIW_RS07610 and KIW_RS07215 and KIW_RS07960 and KIW_RS07180 and KIW_RS05520 and KIW_RS07225 and KIW_RS05815 and KIW_RS03680 and KIW_RS07205 and KIW_RS01055 and unknown genes and KIW_RS07085 and KIW_RS07260 and KIW_RS07175 and unknown gene and KIW_RS07240 and KIW_RS03575 and KIW_RS05560 and KIW_RS07130 and KIW_RS07830 and KIW_RS01120 and (WP_002832406.1 or KIW_RS07855) and KIW_RS07245 and KIW_RS03420 and KIW_RS07165 and KIW_RS03985 and KIW_RS07235 and KIW_RS03800 and KIW_RS03685 and KIW_RS04140 and unknown gene and KIW_RS07155 and KIW_RS05480 and KIW_RS07195 and KIW_RS01185 and KIW_RS07170 and KIW_RS07615 and KIW_RS05820 and KIW_RS00045 and KIW_RS03545 and KIW_RS00035 and KIW_RS07000 and KIW_RS07575 and KIW_RS04010 and (KIW_RS03895 or WP_002831476.1) and KIW_RS05555 and KIW_RS07185 and KIW_RS05980 and KIW_RS02375 and KIW_RS03930 and KIW_RS06995 and KIW_RS07265 and KIW_RS07160 and KIW_RS06400 and KIW_RS07565 and KIW_RS01220.
- => RNA transcription in the cytoplasm. RNA transcription, encoded by KIW_RS07280 and unknown gene and KIW_RS03995 and KIW_RS05340 and KIW_RS09215 and KIW_RS07285 and (WP_002832651.1 or KIW_RS09465) and KIW_RS07120 and KIW_RS04190 and unknown gene and (KIW_RS03960 or WP_002831491.1) and KIW_RS09220 and (KIW_RS05470 or rpoD [WP_002830329.1]).
Boundary reactions, cytoplasm, leaves the system: 4-Hydroxy-benzyl alcohol; 5-deoxyribose; glycolaldehyde; Hydroquinone; teichuronic acid (GlcA + GalNac, 45 repeating unit).
Boundary reactions, cytoplasm, both ways: 4,5-dihydroxy-2,3-pentanedione; Produced biomass; Peptidoglycan polymer (n-1 subunits).
Boundary reactions, extracellular, both ways: 1,2-Diacyl-sn-glycerol (dioctadecanoyl, n-C18:0); meso-2,6-Diaminoheptanedioate; 4-Aminobenzoate; 4-Amino-5-hydroxymethyl-2-methylpyrimidine; 4-hydroxybenzoate; 5-Fluorouracil; 5-Methyltetrahydrofolate; 7-Aminoclonazepam; chenodeoxycholate; Acetate; N-acetyl-D-glucosamine; L-alanine; Allantoin; 7-Amino Nitrozepam; L-arabinose; Arabinotriose; Arbutin; L-arginine; Biotin; calcium(2+); Cadmium; cellobiose; L-cysteinylglycine; Chloramphenicol; Choline; Cholate; Choline sulfate; Chloride; Carbon dioxide; Co2+; L-Carnitine; cytosine; Cu2+; Clonazepam; glycochenodeoxycholate; Diacetyl; 2-deoxy-D-ribose; 5-Fluorocytosine; Fe2+; Fe3+; Folate; D-Fructose; D-Galactose; D-Galactonate; galactitol; D-Glucosamine; glycocholate; D-glucose; D-gluconate; L-glutamine; L-glutamate; Glycine; glycine betaine; Glycerol; Oxidized glutathione; proton; Water; L-histidine; Hypoxanthine; L-isoleucine; potassium; D-lactate; L-lactate; Lactulose; Lactose; L-leucine; L-lysine; Maltose; D-Mannose; Melibiose; D-Methionine; L-methionine; L-methionine-R-sulfoxide; L-Methionine Sulfoxide; magnesium; Mn2+; D-Mannitol; Menaquinone 7; Sodium; Nicotinate; Nitrosochloramphenicol; Ammonium; Nitrazepam, Benzalin, Neozepam; O2; Ornithine; L-phenylalanine; Protoheme; hydrogenphosphate; (R)-Pantothenate; Propionate; L-proline; Putrescine; D-ribose; Riboflavin; Salicin; D-glucitol; L-serine; Siroheme; sulfate; Spermidine; Succinate; Sucrose; Taurine; taurocholate; taurochenodeoxycholate; 5,6,7,8-Tetrahydrofolate; Thiamin; L-threonine; Trehalose; L-tryptophan; L-tyrosine; uracil; L-valine; Xanthine; aldehydo-D-xylose; Zinc.

Genes: KIW_RS03965, KIW_RS00005, KIW_RS04645, KIW_RS03890, KIW_RS08140, WP_002831689.1, KIW_RS04680, KIW_RS04650, KIW_RS07010, WP_002830765.1, KIW_RS00025, KIW_RS00010, KIW_RS05445, KIW_RS04180, KIW_RS05405, KIW_RS05475, WP_002830330.1, KIW_RS07535, KIW_RS05365, KIW_RS05825, KIW_RS00040, KIW_RS05195, WP_002831827.1, ssb, WP_002830766.1, KIW_RS00030, KIW_RS05410, KIW_RS03540, KIW_RS07510, KIW_RS07115, KIW_RS07190, KIW_RS07220, KIW_RS03810, KIW_RS09470, KIW_RS07250, KIW_RS05485, KIW_RS07340, KIW_RS07125, KIW_RS07570, KIW_RS06570, KIW_RS07210, KIW_RS07090, KIW_RS06540, KIW_RS00055, KIW_RS07135, KIW_RS03580, KIW_RS06990, KIW_RS07200, KIW_RS07230, KIW_RS07610, KIW_RS07215, KIW_RS07960, KIW_RS07180, KIW_RS05520, KIW_RS07225, KIW_RS05815, KIW_RS03680, KIW_RS07205, KIW_RS01055, KIW_RS07085, KIW_RS07260, KIW_RS07175, KIW_RS07240, KIW_RS03575, KIW_RS05560, KIW_RS07130, KIW_RS07830, KIW_RS01120, WP_002832406.1, KIW_RS07855, KIW_RS07245, KIW_RS03420, KIW_RS07165, KIW_RS03985, KIW_RS07235, KIW_RS03800, KIW_RS03685, KIW_RS04140, KIW_RS07155, KIW_RS05480, KIW_RS07195, KIW_RS01185, KIW_RS07170, KIW_RS07615, KIW_RS05820, KIW_RS00045, KIW_RS03545, KIW_RS00035, KIW_RS07000, KIW_RS07575, KIW_RS04010, KIW_RS03895, WP_002831476.1, KIW_RS05555, KIW_RS07185, KIW_RS05980, KIW_RS02375, KIW_RS03930, KIW_RS06995, KIW_RS07265, KIW_RS07160, KIW_RS06400, KIW_RS07565, KIW_RS01220, KIW_RS07280, KIW_RS03995, KIW_RS05340, KIW_RS09215, KIW_RS07285, WP_002832651.1, KIW_RS09465, KIW_RS07120, KIW_RS04190, KIW_RS03960, WP_002831491.1, KIW_RS09220, KIW_RS05470, rpoD

Subsystem: Exchange/demand reaction